One subsystem of ecModel_batch (SysBioChalmers/EnzymeConstrained_humanModels), a genome-scale metabolic model of Homo sapiens: 104 reactions and 43 genes.

- H2O + SAH => pmet_HMR_3877 in the cytosol. (arm), encoded by AHCY or AHCYL2 or AHCYL1.
- pmet_HMR_3877 [cytosol] + 4.1671e-08 prot_P23526 [extracellular] => adenosine [cytosol] + homocysteine [cytosol]. (No1), encoded by AHCY.
- homocysteine [cytosol] + serine [cytosol] + 8.1699e-06 prot_P35520 [extracellular] => H2O [cytosol] + L-cystathionine [cytosol]. (No1), encoded by CBS.
- H2O [cytosol] + L-cystathionine [cytosol] + 3.7037e-05 prot_P32929 [extracellular] => 2-oxobutyrate [cytosol] + cysteine [cytosol] + H+ [cytosol] + NH3 [cytosol]. (No1), encoded by CTH.
- AKG + cysteine => pmet_HMR_3912 in the cytosol. (arm), encoded by GOT1 or GOT2.
- 8.6266e-07 prot_P17174 [extracellular] + pmet_HMR_3912 [cytosol] => glutamate [cytosol] + mercaptopyruvate [cytosol]. (No1), encoded by GOT1.
- 4-methylthio-2-oxobutanoic acid [cytosol] + glutamate [cytosol] + 3.3467e-06 prot_P17735 [extracellular] => AKG [cytosol] + methionine [cytosol]. (No1), encoded by TAT.
- AKG + L-cysteate => pmet_HMR_8066_REV in the cytosol. (reversible) (arm), encoded by GOT1 or GOT2.
- 8.6266e-07 prot_P17174 [extracellular] + pmet_HMR_8066_REV [cytosol] => 3-sulfopyruvate [cytosol] + glutamate [cytosol]. (reversible) (No1), encoded by GOT1.
- 3-sulfopyruvate + glutamate => pmet_HMR_8066 in the cytosol. (arm), encoded by GOT1 or GOT2.
- 8.6266e-07 prot_P17174 [extracellular] + pmet_HMR_8066 [cytosol] => AKG [cytosol] + L-cysteate [cytosol]. (No1), encoded by GOT1.
- 6.3131e-07 prot_P00505 [extracellular] + pmet_HMR_8066 [cytosol] => AKG [cytosol] + L-cysteate [cytosol]. (No2), encoded by GOT2.
- 3-sulfopyruvate + H+ + NADH => pmet_HMR_8068_REV in the cytosol. (reversible) (arm), encoded by MDH1 or MDH1B.
- 3.5251e-08 prot_P40925 [extracellular] + pmet_HMR_8068_REV [cytosol] => (S)-3-sulfolactate [cytosol] + NAD+ [cytosol]. (reversible) (No1), encoded by MDH1.
- (S)-3-sulfolactate + NAD+ => pmet_HMR_8068 in the cytosol. (arm), encoded by MDH1 or MDH1B.
- pmet_HMR_8068 [cytosol] + 1.8519e-06 prot_P40925 [extracellular] => 3-sulfopyruvate [cytosol] + H+ [cytosol] + NADH [cytosol]. (No1), encoded by MDH1.
- 1.5288e-07 prot_Q5I0G3 [extracellular] + pmet_HMR_8068 [cytosol] => 3-sulfopyruvate [cytosol] + H+ [cytosol] + NADH [cytosol]. (No2), encoded by MDH1B.
- 5.4466e-07 prot_Q5I0G3 [extracellular] + pmet_HMR_8068_REV [cytosol] => (S)-3-sulfolactate [cytosol] + NAD+ [cytosol]. (reversible) (No2), encoded by MDH1B.
- glutamate + mercaptopyruvate => pmet_HMR_3912_REV in the cytosol. (reversible) (arm), encoded by GOT1 or GOT2.
- 8.6266e-07 prot_P17174 [extracellular] + pmet_HMR_3912_REV [cytosol] => AKG [cytosol] + cysteine [cytosol]. (reversible) (No1), encoded by GOT1.
- cysteine [cytosol] + H2O [cytosol] + 3.7037e-05 prot_P32929 [extracellular] => 2 H+ [cytosol] + H2S [cytosol] + NH3 [cytosol] + pyruvate [cytosol]. (No1), encoded by CTH.
- H+ [cytosol] + H2S [cytosol] + serine [cytosol] + 7.1225e-06 prot_P35520 [extracellular] => cysteine [cytosol] + H2O [cytosol]. (No1), encoded by CBS.
- cysteine [cytosol] + H2O [cytosol] + 3.7037e-05 prot_P32929 [extracellular] => H+ [cytosol] + H2S [cytosol] + NH4+ [cytosol] + pyruvate [cytosol]. L-Cysteine L-Homocysteine-Lyase (Deaminating) (No1), encoded by CTH.
- H+ [cytosol] + H2S [cytosol] + NH4+ [cytosol] + pyruvate [cytosol] + 3.7037e-05 prot_P32929 [extracellular] => cysteine [cytosol] + H2O [cytosol]. L-Cysteine L-Homocysteine-Lyase (Deaminating) (reversible) (No1), encoded by CTH.
- 2 cysteine + NADP+ => pmet_HMR_3995_REV in the cytosol. (reversible) (arm), encoded by ATG9B or TXNRD2 or TXNRD3 or TXNRD1.
- 5.9647e-06 prot_Q674R7 [extracellular] + pmet_HMR_3995_REV [cytosol] => cystine [cytosol] + H+ [cytosol] + NADPH [cytosol]. (reversible) (No1), encoded by ATG9B.
- cystine + H+ + NADPH => pmet_HMR_3995 in the cytosol. (arm), encoded by ATG9B or TXNRD2 or TXNRD3 or TXNRD1.
- pmet_HMR_3995 [cytosol] + 8.3417e-06 prot_Q674R7 [extracellular] => 2 cysteine [cytosol] + NADP+ [cytosol]. (No1), encoded by ATG9B.
- 8.3417e-06 prot_Q9NNW7 [extracellular] + pmet_HMR_3995 [cytosol] => 2 cysteine [cytosol] + NADP+ [cytosol]. (No2), encoded by TXNRD2.
- 8.3417e-06 prot_Q86VQ6 [extracellular] + pmet_HMR_3995 [cytosol] => 2 cysteine [cytosol] + NADP+ [cytosol]. (No3), encoded by TXNRD3.
- 8.3417e-06 prot_Q16881 [extracellular] + pmet_HMR_3995 [cytosol] => 2 cysteine [cytosol] + NADP+ [cytosol]. (No4), encoded by TXNRD1.
- 5.9647e-06 prot_Q9NNW7 [extracellular] + pmet_HMR_3995_REV [cytosol] => cystine [cytosol] + H+ [cytosol] + NADPH [cytosol]. (reversible) (No2), encoded by TXNRD2.
- 5.9647e-06 prot_Q86VQ6 [extracellular] + pmet_HMR_3995_REV [cytosol] => cystine [cytosol] + H+ [cytosol] + NADPH [cytosol]. (reversible) (No3), encoded by TXNRD3.
- 5.9647e-06 prot_Q16881 [extracellular] + pmet_HMR_3995_REV [cytosol] => cystine [cytosol] + H+ [cytosol] + NADPH [cytosol]. (reversible) (No4), encoded by TXNRD1.
- 1.1871e-06 prot_P00505 [extracellular] + pmet_HMR_3912_REV [cytosol] => AKG [cytosol] + cysteine [cytosol]. (reversible) (No2), encoded by GOT2.
- 6.3131e-07 prot_P00505 [extracellular] + pmet_HMR_8066_REV [cytosol] => 3-sulfopyruvate [cytosol] + glutamate [cytosol]. (reversible) (No2), encoded by GOT2.
- ATP + H2O + methionine => pmet_HMR_3875 in the cytosol. (arm), encoded by MAT2B or MAT1A or MAT2A.
- pmet_HMR_3875 [cytosol] + 3.1458 prot_Q9NZL9 [extracellular] => Pi [cytosol] + PPi [cytosol] + SAM [cytosol]. (No1), encoded by MAT2B.
- pmet_HMR_3875 [cytosol] + 3.1458 prot_Q00266 [extracellular] => Pi [cytosol] + PPi [cytosol] + SAM [cytosol]. (No2), encoded by MAT1A.
- pmet_HMR_3875 [cytosol] + 3.1458 prot_P31153 [extracellular] => Pi [cytosol] + PPi [cytosol] + SAM [cytosol]. (No3), encoded by MAT2A.
- H2O [cytosol] + methionine [cytosol] + O2 [cytosol] + 1.0684e-05 prot_Q96RQ9 [extracellular] => 4-methylthio-2-oxobutanoic acid [cytosol] + H+ [cytosol] + H2O2 [cytosol] + NH3 [cytosol]. (No1), encoded by IL4I1.
- acetate [cytosol] + methionine [cytosol] + 1.5694e-06 prot_Q03154 [extracellular] => H2O [cytosol] + N-acetylmethionine [cytosol]. (reversible) (No1), encoded by ACY1.
- H2O [cytosol] + N-acetylmethionine [cytosol] + 0.00012077 prot_Q03154 [extracellular] => acetate [cytosol] + methionine [cytosol]. (No1), encoded by ACY1.
- H+ + mercaptopyruvate + sulfite => pmet_HMR_3928 in the cytosol. (arm), encoded by MPST or TST.
- pmet_HMR_3928 [cytosol] + 1.213e-06 prot_P25325 [extracellular] => H2S2O3 [cytosol] + pyruvate [cytosol]. (No1), encoded by MPST.
- pmet_HMR_3928 [cytosol] + 5.171e-05 prot_Q16762 [extracellular] => H2S2O3 [cytosol] + pyruvate [cytosol]. (No2), encoded by TST.
- mercaptopyruvate + sulfite => pmet_HMR_6515 in the cytosol. (arm), encoded by MPST or TST.
- 1.213e-06 prot_P25325 [extracellular] + pmet_HMR_6515 [cytosol] => pyruvate [cytosol] + thiosulfate [cytosol]. (No1), encoded by MPST.
- 5.171e-05 prot_Q16762 [extracellular] + pmet_HMR_6515 [cytosol] => pyruvate [cytosol] + thiosulfate [cytosol]. (No2), encoded by TST.
- hydrogen-cyanide + mercaptopyruvate => pmet_HMR_6518 in the cytosol. (arm), encoded by MPST or TST.
- 1.213e-06 prot_P25325 [extracellular] + pmet_HMR_6518 [cytosol] => H+ [cytosol] + pyruvate [cytosol] + thiocyanate [cytosol]. (No1), encoded by MPST.
- 5.171e-05 prot_Q16762 [extracellular] + pmet_HMR_6518 [cytosol] => H+ [cytosol] + pyruvate [cytosol] + thiocyanate [cytosol]. (No2), encoded by TST.
- H+ + mercaptopyruvate + NADH => pmet_HMR_6519_REV in the cytosol. (reversible) (arm), encoded by LDHB or UEVLD or LDHC or LDHAL6A or LDHAL6B.
- 1.0415e-06 prot_P07195 [extracellular] + pmet_HMR_6519_REV [cytosol] => 3-mercaptolactate [cytosol] + NAD+ [cytosol]. (reversible) (No1), encoded by LDHB.
- 3-mercaptolactate + NAD+ => pmet_HMR_6519 in the cytosol. (arm), encoded by LDHB or UEVLD or LDHC or LDHAL6A or LDHAL6B.
- 4.6296e-06 prot_P07195 [extracellular] + pmet_HMR_6519 [cytosol] => H+ [cytosol] + mercaptopyruvate [cytosol] + NADH [cytosol]. (No1), encoded by LDHB.
- 4.6296e-06 prot_Q8IX04 [extracellular] + pmet_HMR_6519 [cytosol] => H+ [cytosol] + mercaptopyruvate [cytosol] + NADH [cytosol]. (No2), encoded by UEVLD.
- 4.6296e-06 prot_P07864 [extracellular] + pmet_HMR_6519 [cytosol] => H+ [cytosol] + mercaptopyruvate [cytosol] + NADH [cytosol]. (No3), encoded by LDHC.
- 4.6296e-06 prot_Q6ZMR3 [extracellular] + pmet_HMR_6519 [cytosol] => H+ [cytosol] + mercaptopyruvate [cytosol] + NADH [cytosol]. (No4), encoded by LDHAL6A.
- 4.6296e-06 prot_Q9BYZ2 [extracellular] + pmet_HMR_6519 [cytosol] => H+ [cytosol] + mercaptopyruvate [cytosol] + NADH [cytosol]. (No5), encoded by LDHAL6B.
- 1.0415e-06 prot_Q8IX04 [extracellular] + pmet_HMR_6519_REV [cytosol] => 3-mercaptolactate [cytosol] + NAD+ [cytosol]. (reversible) (No2), encoded by UEVLD.
- 1.0415e-06 prot_P07864 [extracellular] + pmet_HMR_6519_REV [cytosol] => 3-mercaptolactate [cytosol] + NAD+ [cytosol]. (reversible) (No3), encoded by LDHC.
- 1.0415e-06 prot_Q6ZMR3 [extracellular] + pmet_HMR_6519_REV [cytosol] => 3-mercaptolactate [cytosol] + NAD+ [cytosol]. (reversible) (No4), encoded by LDHAL6A.
- 1.0415e-06 prot_Q9BYZ2 [extracellular] + pmet_HMR_6519_REV [cytosol] => 3-mercaptolactate [cytosol] + NAD+ [cytosol]. (reversible) (No5), encoded by LDHAL6B.
- 6.3131e-07 prot_P00505 [extracellular] + pmet_HMR_3912 [cytosol] => glutamate [cytosol] + mercaptopyruvate [cytosol]. (No2), encoded by GOT2.
- 5-methyl-THF [cytosol] + homocysteine [cytosol] + 4.1173e-05 prot_Q99707 [extracellular] => H+ [cytosol] + methionine [cytosol] + THF [cytosol]. (No1), encoded by MTR.
- H+ + homocysteine => pmet_HMR_3920_REV in the cytosol. (reversible) (arm), encoded by PON1 or PON3 or PON2.
- 2.2011e-08 prot_P27169 [extracellular] + pmet_HMR_3920_REV [cytosol] => H2O [cytosol] + homocysteine-thiolactone [cytosol]. (reversible) (No1), encoded by PON1.
- H2O + homocysteine-thiolactone => pmet_HMR_3920 in the cytosol. (arm), encoded by PON1 or PON3 or PON2.
- pmet_HMR_3920 [cytosol] + 2.2011e-08 prot_P27169 [extracellular] => H+ [cytosol] + homocysteine [cytosol]. (No1), encoded by PON1.
- pmet_HMR_3920 [cytosol] + 2.2011e-08 prot_Q15166 [extracellular] => H+ [cytosol] + homocysteine [cytosol]. (No2), encoded by PON3.
- pmet_HMR_3920 [cytosol] + 5.8137e-08 prot_Q15165 [extracellular] => H+ [cytosol] + homocysteine [cytosol]. (No3), encoded by PON2.
- 2.2011e-08 prot_Q15166 [extracellular] + pmet_HMR_3920_REV [cytosol] => H2O [cytosol] + homocysteine-thiolactone [cytosol]. (reversible) (No2), encoded by PON3.
- 5.8137e-08 prot_Q15165 [extracellular] + pmet_HMR_3920_REV [cytosol] => H2O [cytosol] + homocysteine-thiolactone [cytosol]. (reversible) (No3), encoded by PON2.
- pmet_HMR_3877 [cytosol] + 4.1671e-08 prot_Q96HN2 [extracellular] => adenosine [cytosol] + homocysteine [cytosol]. (No2), encoded by AHCYL2.
- pmet_HMR_3877 [cytosol] + 4.1671e-08 prot_O43865 [extracellular] => adenosine [cytosol] + homocysteine [cytosol]. (No3), encoded by AHCYL1.
- PAPS [cytosol] + thioredoxin [cytosol] + 0.0022401 prot_P0DMM9 [extracellular] => oxidized thioredoxin [cytosol] + PAP [cytosol] + sulfite [cytosol]. (No1), encoded by SULT1A3.
- methylthioribose-1p [cytosol] + 8.3417e-08 prot_Q9BV20 [extracellular] => S-methyl-5-thio-D-ribulose-1-phosphate [cytosol]. (No1), encoded by MRI1.
- S-methyl-5-thio-D-ribulose-1-phosphate [cytosol] + 1.6835e-05 prot_Q96GX9 [extracellular] => 2,3-diketo-5-methylthiopentyl-1-phosphate [cytosol] + H2O [cytosol]. (No1), encoded by APIP.
- 2,3-diketo-5-methylthiopentyl-1-phosphate [cytosol] + H2O [cytosol] + 2.8044e-05 prot_Q9UHY7 [extracellular] => 1,2-dihydroxy-5-(methylthio)pent-1-en-3-one [cytosol] + Pi [cytosol]. (No1), encoded by ENOPH1.
- 1,2-dihydroxy-5-(methylthio)pent-1-en-3-one [cytosol] + O2 [cytosol] + 2.354e-05 prot_Q9BV57 [extracellular] => 3-(methylthio)propionic acid [cytosol] + CO [cytosol] + formate [cytosol] + 2 H+ [cytosol]. (No1), encoded by ADI1.
- 1,2-dihydroxy-5-(methylthio)pent-1-en-3-one [cytosol] + O2 [cytosol] + 2.354e-05 prot_Q9BV57 [extracellular] => 4-methylthio-2-oxobutanoic acid [cytosol] + formate [cytosol] + 2 H+ [cytosol]. (No1), encoded by ADI1.
- dehydroalanine [cytosol] + H+ [cytosol] + NADPH [cytosol] + PAPS [cytosol] + 0.0022401 prot_P0DMM9 [extracellular] => L-cysteate [cytosol] + NADP+ [cytosol] + PAP [cytosol]. (No1), encoded by SULT1A3.
- DNA + SAM => pmet_HMR_8641 in the nucleus. (arm), encoded by DNMT3B or TRDMT1 or DNMT3A or DNMT1 or DNMT3L.
- pmet_HMR_8641 [nucleus] + 0.021368 prot_Q9UBC3 [extracellular] => DNA-5-methylcytosine [nucleus] + H+ [nucleus] + SAH [nucleus]. (No1), encoded by DNMT3B.
- pmet_HMR_8641 [nucleus] + 0.021368 prot_O14717 [extracellular] => DNA-5-methylcytosine [nucleus] + H+ [nucleus] + SAH [nucleus]. (No2), encoded by TRDMT1.
- pmet_HMR_8641 [nucleus] + 0.021368 prot_Q9Y6K1 [extracellular] => DNA-5-methylcytosine [nucleus] + H+ [nucleus] + SAH [nucleus]. (No3), encoded by DNMT3A.
- pmet_HMR_8641 [nucleus] + 0.021368 prot_P26358 [extracellular] => DNA-5-methylcytosine [nucleus] + H+ [nucleus] + SAH [nucleus]. (No4), encoded by DNMT1.
- pmet_HMR_8641 [nucleus] + 0.021368 prot_Q9UJW3 [extracellular] => DNA-5-methylcytosine [nucleus] + H+ [nucleus] + SAH [nucleus]. (No5), encoded by DNMT3L.
- H2O [mitochondria] + O2 [mitochondria] + sulfite [mitochondria] + 9.8853e-06 prot_P51687 [extracellular] => H2O2 [mitochondria] + sulfate [mitochondria]. (No1), encoded by SUOX.
- CoA [mitochondria] + H+ [mitochondria] + N-acetylmethionine [mitochondria] + 7.2117e-05 prot_Q8N159 [extracellular] => acetyl-CoA [mitochondria] + methionine [mitochondria]. (No1), encoded by NAGS.
- acetyl-CoA [mitochondria] + methionine [mitochondria] + 7.2117e-05 prot_Q8N159 [extracellular] => CoA [mitochondria] + H+ [mitochondria] + N-acetylmethionine [mitochondria]. (reversible) (No1), encoded by NAGS.
- acetyl-CoA [mitochondria] + cysteine [mitochondria] + 7.2117e-05 prot_Q8N159 [extracellular] => CoA [mitochondria] + H+ [mitochondria] + N-acetyl-L-cysteine [mitochondria]. (reversible) (No1), encoded by NAGS.
- CoA [mitochondria] + H+ [mitochondria] + N-acetyl-L-cysteine [mitochondria] + 7.2117e-05 prot_Q8N159 [extracellular] => acetyl-CoA [mitochondria] + cysteine [mitochondria]. (No1), encoded by NAGS.
- hydrogen-cyanide + thiosulfate => pmet_HMR_6520 in the mitochondria. (arm), encoded by MPST or TST.
- 2.4582e-05 prot_P25325 [extracellular] + pmet_HMR_6520 [mitochondria] => H+ [mitochondria] + sulfite [mitochondria] + thiocyanate [mitochondria]. (No1), encoded by MPST.
- H+ + sulfite + thiocyanate => pmet_HMR_6520_REV in the mitochondria. (reversible) (arm), encoded by MPST or TST.
- 1.213e-06 prot_P25325 [extracellular] + pmet_HMR_6520_REV [mitochondria] => hydrogen-cyanide [mitochondria] + thiosulfate [mitochondria]. (reversible) (No1), encoded by MPST.
- 5.171e-05 prot_Q16762 [extracellular] + pmet_HMR_6520_REV [mitochondria] => hydrogen-cyanide [mitochondria] + thiosulfate [mitochondria]. (reversible) (No2), encoded by TST.
- 2.5961e-05 prot_Q16762 [extracellular] + pmet_HMR_6520 [mitochondria] => H+ [mitochondria] + sulfite [mitochondria] + thiocyanate [mitochondria]. (No2), encoded by TST.
- 3-sulfopyruvate [mitochondria] + glutamate [mitochondria] + 6.3131e-07 prot_P00505 [extracellular] => AKG [mitochondria] + L-cysteate [mitochondria]. (No1), encoded by GOT2.
- AKG [mitochondria] + L-cysteate [mitochondria] + 6.3131e-07 prot_P00505 [extracellular] => 3-sulfopyruvate [mitochondria] + glutamate [mitochondria]. (reversible) (No1), encoded by GOT2.
- 3-sulfopyruvate [mitochondria] + H+ [mitochondria] + NADH [mitochondria] + 3.5251e-08 prot_P40926 [extracellular] => (S)-3-sulfolactate [mitochondria] + NAD+ [mitochondria]. (reversible) (No1), encoded by MDH2.
- (S)-3-sulfolactate [mitochondria] + NAD+ [mitochondria] + 1.8519e-06 prot_P40926 [extracellular] => 3-sulfopyruvate [mitochondria] + H+ [mitochondria] + NADH [mitochondria]. (No1), encoded by MDH2.

Subsystem: Cysteine and methionine metabolism